Acylglycerides metabolism in Homo sapiens
Subsystem of Generic genome-scale metabolic model of Homo sapiens (QuantitativeBiology/ai-hackathon-humangem), a genome-scale metabolic model of Homo sapiens. It holds 20 reactions and 37 genes.

reaction | equation | compartment | EC | gene rule | PMID
lipoprotein lipase (chylomicron) | chylomicron -> chylomicron remnant + 77243 TAG-chylomicron pool | extracellular | 3.1.1.34, 3.1.1.23 | MGLL or ABHD12 or SDC1 or ABHD6 or LPL or GPIHBP1 | 3942763, 1279089, 5057882, 8728311, 16200213
triacylglycerol acylhydrolase | H2O + TAG-chylomicron pool -> 1,2-diacylglycerol-chylomicron pool + fatty acid-chylomicron pool | extracellular | 3.1.1.34 | LPL | -
1,2-diacyl-sn-glycerol acylhydrolase | 1,2-diacylglycerol-chylomicron pool + H2O -> 1-acylglycerol-chylomicron pool + fatty acid-chylomicron pool | extracellular | 3.1.1.3 | PNPLA4 or LIPE or PNPLA3 or LIPG or AADAC or DAGLA or DAGLB or LIPC or CEL or PNLIP or PNPLA2 or LIPF or PNLIPRP1 or PNLIPRP3 or PNLIPRP2 | 11040182, 1379598, 11812220, 15224187
1-acylglycerol acylhydrolase | 1-acylglycerol-chylomicron pool + H2O -> fatty acid-chylomicron pool + glycerol | cytosol | 3.1.1.23 | MGLL or ABHD12 or ABHD6 | 2318975, 15272052, 8526865, 889853, 9341166
1,2-diacyl-sn-glycerol acylhydrolase | 1,2-diacylglycerol-LD-PI pool + H2O -> 1-acylglycerol-LD-PI pool + H+ + fatty acid pool | cytosol | 3.1.1.3 | PNPLA4 or LIPE or PNPLA3 or LIPG or AADAC or DAGLA or DAGLB or LIPC or CEL or PNLIP or PNPLA2 or LIPF or PNLIPRP1 or PNLIPRP3 or PNLIPRP2 | 11812220, 15224187
1-acylglycerol acylhydrolase | 1-acylglycerol-LD-PI pool + H2O -> glycerol + H+ + fatty acid pool | cytosol | 3.1.1.23 | MGLL or ABHD12 or ABHD6 | 15272052, 8526865, 889853, 9341166
1,2-diacyl-sn-glycerol acylhydrolase | 1,2-diacylglycerol-LD-PC pool + H2O -> 1-acylglycerol-LD-PC pool + H+ + fatty acid pool | cytosol | 3.1.1.3 | PNPLA4 or LIPE or PNPLA3 or LIPG or AADAC or DAGLA or DAGLB or LIPC or CEL or PNLIP or PNPLA2 or LIPF or PNLIPRP1 or PNLIPRP3 or PNLIPRP2 | 11812220, 15224187
1-acylglycerol acylhydrolase | 1-acylglycerol-LD-PC pool + H2O -> glycerol + H+ + fatty acid pool | cytosol | 3.1.1.23 | MGLL or ABHD12 or ABHD6 | 15272052, 8526865, 889853, 9341166
1,2-diacyl-sn-glycerol acylhydrolase | 1,2-diacylglycerol-LD-PE pool + H2O -> 1-acylglycerol-LD-PE pool + H+ + fatty acid pool | cytosol | 3.1.1.3 | PNPLA4 or LIPE or PNPLA3 or LIPG or AADAC or DAGLA or DAGLB or LIPC or CEL or PNLIP or PNPLA2 or LIPF or PNLIPRP1 or PNLIPRP3 or PNLIPRP2 | 11812220, 15224187
1-acylglycerol acylhydrolase | 1-acylglycerol-LD-PE pool + H2O -> glycerol + H+ + fatty acid pool | cytosol | 3.1.1.23 | MGLL or ABHD12 or ABHD6 | 15272052, 8526865, 889853, 9341166
1,2-diacyl-sn-glycerol acylhydrolase | 1,2-diacylglycerol-LD-PS pool + H2O -> 1-acylglycerol-LD-PS pool + H+ + fatty acid pool | cytosol | 3.1.1.3 | PNPLA4 or LIPE or PNPLA3 or LIPG or AADAC or DAGLA or DAGLB or LIPC or CEL or PNLIP or PNPLA2 or LIPF or PNLIPRP1 or PNLIPRP3 or PNLIPRP2 | 11812220, 15224187
1-acylglycerol acylhydrolase | 1-acylglycerol-LD-PS pool + H2O -> glycerol + H+ + fatty acid pool | cytosol | 3.1.1.23 | MGLL or ABHD12 or ABHD6 | 15272052, 8526865, 889853, 9341166
1,2-diacyl-sn-glycerol acylhydrolase | 1,2-diacylglycerol-LD-SM pool + H2O -> 1-acylglycerol-LD-SM pool + H+ + fatty acid pool | cytosol | 3.1.1.3 | PNPLA4 or LIPE or PNPLA3 or LIPG or AADAC or DAGLA or DAGLB or LIPC or CEL or PNLIP or PNPLA2 or LIPF or PNLIPRP1 or PNLIPRP3 or PNLIPRP2 | 11812220, 15224187
1-acylglycerol acylhydrolase | 1-acylglycerol-LD-SM pool + H2O -> glycerol + H+ + fatty acid pool | cytosol | 3.1.1.23 | MGLL or ABHD12 or ABHD6 | 15272052, 8526865, 889853, 9341166
Acyl-CoA:glycerone-phosphate O-acyltransferase | DHAP + acyl-CoA pool -> acylglycerone-phosphate + CoA | cytosol | 2.3.1.42 | GNPAT | -
ATP:1,2-diacylglycerol 3-phosphotransferase | 1,2-diacylglycerol-LD-TAG pool + ATP -> ADP + H+ + phosphatidate-LD-TAG pool | cytosol | 2.7.1.107 | DGKG or DGKA or DGKD or DGKH or DGKB or DGKQ or DGKZ or DGKE or DGKI or DGKK | -
acyl-CoA:1,2-diacyl-sn-glycerol O-acyltransferase | 1,2-diacylglycerol-LD-TAG pool + acyl-CoA pool -> CoA + TAG-LD pool | cytosol | 2.3.1.20, 2.3.1.22 | DGAT2 or MOGAT3 or MOGAT1 or MOGAT2 or DGAT1 | 9789033
triacylglycerol acylhydrolase | H2O + TAG-LD pool -> 1,2-diacylglycerol-LD-TAG pool + H+ + fatty acid pool | cytosol | 3.1.1.3 | PNPLA4 or LIPE or PNPLA3 or LIPG or AADAC or DAGLA or DAGLB or LIPC or CEL or PNLIP or PNPLA2 or LIPF or PNLIPRP1 or PNLIPRP3 or PNLIPRP2 | 11812220, 15224187
1,2-diacyl-sn-glycerol acylhydrolase | 1,2-diacylglycerol-LD-TAG pool + H2O -> 1-acylglycerol-LD-TG1 pool + H+ + fatty acid pool | cytosol | 3.1.1.3 | PNPLA4 or LIPE or PNPLA3 or LIPG or AADAC or DAGLA or DAGLB or LIPC or CEL or PNLIP or PNPLA2 or LIPF or PNLIPRP1 or PNLIPRP3 or PNLIPRP2 | 11812220, 15224187
1-acylglycerol acylhydrolase | 1-acylglycerol-LD-TG1 pool + H2O -> glycerol + H+ + fatty acid pool | cytosol | 3.1.1.23 | MGLL or ABHD12 or ABHD6 | 15272052, 8526865, 889853, 9341166

Genes: MGLL, ABHD12, SDC1, ABHD6, LPL, GPIHBP1, PNPLA4, LIPE, PNPLA3, LIPG, AADAC, DAGLA, DAGLB, LIPC, CEL, PNLIP, PNPLA2, LIPF, PNLIPRP1, PNLIPRP3, PNLIPRP2, DGKG, DGKA, DGKD, DGKH, DGKB, DGKQ, DGKZ, DGKE, DGKI, DGKK, DGAT2, MOGAT3, MOGAT1, MOGAT2, DGAT1, GNPAT